1870984.4 (emmamglass/ProbioticsAndWomensHealth): Arginine and proline metabolism
Organism: Anaerococcus mediterraneensis
14 reactions and 14 genes.
The model file names no subsystems; reactions are grouped by the subsystem or pathway that their identifiers have in BiGG, VMH, KEGG or MetaCyc, so a group may be only a fragment of its pathway.
Gene identifiers with a prefix, such as apr:Apre_0041, appear to be sequence matches in KEGG and can belong to other species.

reaction | equation | compartment | EC | gene rule | PMID
rxn28051_c: Carbamoyl-phosphate:L-ornithine carbamoyltransferase | Ornithine + Carbamoylphosphate => Citrulline + Phosphate + H+ | cytosol | 2.1.3.3 | apr:Apre_0041 or apr:Apre_0031 | -
rxn33448_c: ARGININE-DEIMINASE-RXN | L-Arginine + H2O => NH3 + Citrulline | cytosol | 3.5.3.6 | apr:Apre_0258 | -
rxn38909_c: 1-pyrroline-5-carboxylate reductase | L-Proline + NADP <=> 1-Pyrroline-5-carboxylate + NADPH + 2 H+ | cytosol | 1.5.1.2 | fpla:A4U99_07255 | -
rxn38910_c: 1-pyrroline-5-carboxylate reductase | NAD + L-Proline <=> NADH + 2 H+ + 1-Pyrroline-5-carboxylate | cytosol | 1.5.1.2 | fpla:A4U99_07255 | -
rxn30397_c: HPROa | trans-4-Hydroxy-L-proline + NAD <=> 3-Hydroxy-L-1-pyrroline-5-carboxylate + NADH + 2 H+ | cytosol | 1.5.1.2 | fpla:A4U99_07255 | -
rxn30398_c: L-hydroxyproline dehydrogenase (NADP) | NADP + trans-4-Hydroxy-L-proline <=> NADPH + 2 H+ + 3-Hydroxy-L-1-pyrroline-5-carboxylate | cytosol | 1.5.1.2 | fpla:A4U99_07255 | -
rxn19327_c: ATP:creatine N-phosphotransferase | Creatine + ATP <=> Phosphocreatine + ADP + H+ | cytosol | 2.7.3.2 | opr:Ocepr_1794 | -
rxn00855_c: Acetyl-Coa:Putrescine N-Acetyltransferase | Putrescine + Acetyl-CoA => N-Acetylputrescine + CoA + H+ | cytosol | 2.3.1.57 | apr:Apre_0536 or bon:A361_17495 or nac:AQV86_03820 | -
rxn38142_c: 4-Guanidinobutanamide amidohydrolase | 4-Guanidinobutanamide + H2O => 4-Guanidinobutanoate + NH3 | cytosol | 3.5.1.4 | vei:Veis_0353 or lagg:B0E33_10030 | -
rxn33696_c: N4-Acetylaminobutanal:NAD+ oxidoreductase | N4-Acetylaminobutanal + H2O + NAD <=> 4-Acetamidobutanoate + NADH + 2 H+ | cytosol | 1.2.1.3 | apr:Apre_1153 or apr:Apre_0503 | -
rxn33132_c: 4-Aminobutyraldehyde:NAD+ oxidoreductase | 4-Aminobutanal + H2O + NADP <=> GABA + NADPH + 2 H+ | cytosol | 1.2.1.3 | apr:Apre_1153 or apr:Apre_0503 | -
rxn30209_c: 1-pyrroline dehydrogenase | H2O + NAD + 4-Aminobutanal <=> NADH + 2 H+ + GABA | cytosol | 1.2.1.-, 1.2.1.19, 1.2.1.3 | apr:Apre_1153 or apr:Apre_0503 | -
rxn00002_c: Urea-1-carboxylate amidohydrolase | Allophanate + H2O + 3 H+ => 2 CO2 + 2 NH3 | cytosol | 3.5.1.54 | ndp:E2C04_14660 | -
rxn35371_c: ARGDC | L-Arginine + H+ <=> Agmatine + CO2 | cytosol | 4.1.1.19 | apr:Apre_1006 | -